# Cardiolipin Biosynthesis CL(12:0/14:1(9Z)/20:0/22:1(11Z)) (PW006752)

Organism: Saccharomyces cerevisiae S288C
Source: YMDB

## Proteins
Probable 1-acyl-sn-glycerol-3-phosphate acyltransferase (SLC1, YDL052C, P33333); Glycerol-3-phosphate O-acyltransferase 1 (GPT1, YBL011W, P32784); Glycerol-3-phosphate O-acyltransferase 2 (GPT2, YKR067W, P36148); Lysophospholipid acyltransferase (ALE1, YOR175C, Q08548); CDP-diacylglycerol--glycerol-3-phosphate 3-phosphatidyltransferase (PGS1, YCL004W, P25578); Phosphatidate cytidylyltransferase (CDS1, YBR029C, P38221); Cardiolipin synthase (CRD1, YDL142C, Q07560); Lipase 5 (TGL5, YOR081C, Q12043); Lipase 4 (TGL4, YKR089C, P36165); Phosphatidylglycerophosphatase GEP4, mitochondrial (GEP4, YHR100C, P38812); Taz1p (N1NWI7); Cld1p (N1P9W4); Mitochondrial distribution and morphology protein 35 (MDM35, YKL053C-A, O60200); Mitochondrial distribution and morphology protein 10 (MDM10, YAL010C, P18409); Maintenance of mitochondrial morphology protein 1 (MMM1, YLL006W, P41800); Mitochondrial distribution and morphology protein 34 (MDM34, YGL219C, P53083); Phosphatidate cytidylyltransferase, mitochondrial (TAM41, YGR046W, P53230); Protein UPS1, mitochondrial (UPS1, YLR193C, Q05776); Lysophosphatidic acid:oleoyl-CoA acyltransferase 1 (LOA1, YPR139C, Q06508); Mitochondrial distribution and morphology protein 12 (MDM12, YOL009C, Q92328)

## Metabolites
Coenzyme A; Glycerol 3-phosphate; Pyrophosphate; LPA(16:0/0:0); Cytidine triphosphate; Palmityl-CoA; Dihydroxyacetone phosphate; Cytidine monophosphate; NADPH; NADP; hexadec-2-enoyl-CoA; palmitoyl-CoA; hydron; water; phosphate; PA(16:0/16:1(9Z)); CL(12:0/14:1(9Z)/20:0/22:1(11Z)); 1-MLCL(0:0/12:0/14:1(9Z)/20:0); 2-MLCL(12:0/14:1(9Z)/20:0/0:0); CDP-DG(12:0/14:1(9Z)); CDP-DG(16:0/16:0); PA(12:0/14:1(9Z)); PGP(16:0/16:0); PG(16:0/16:0); Glycerone phosphate

## Reactions of these enzymes among the pathway's metabolites
1. CDP-DG(16:0/16:0) + Glycerol 3-phosphate => PGP(16:0/16:0) + hydron + Cytidine monophosphate; enzyme: CDP-diacylglycerol--glycerol-3-phosphate 3-phosphatidyltransferase (PGS1)
2. PGP(16:0/16:0) + water => phosphate + PG(16:0/16:0); enzyme: Phosphatidylglycerophosphatase GEP4, mitochondrial (GEP4)
3. PG(16:0/16:0) + CDP-DG(16:0/16:0) => Cytidine monophosphate + Hydrogen Ion + CL(12:0/14:1(9Z)/20:0/22:1(11Z)); enzyme: Cardiolipin synthase (CRD1)
4. CL(12:0/14:1(9Z)/20:0/22:1(11Z)) => 1-MLCL(0:0/12:0/14:1(9Z)/20:0); enzyme: Cld1p (N1P9W4)
5. PA(12:0/14:1(9Z)) + Hydrogen Ion + Cytidine triphosphate => Pyrophosphate + CDP-DG(12:0/14:1(9Z)); enzyme: Phosphatidate cytidylyltransferase (CDS1), Phosphatidate cytidylyltransferase, mitochondrial (TAM41)
6. CDP-DG(12:0/14:1(9Z)) + Glycerol 3-phosphate => PGP(16:0/16:0) + Hydrogen Ion + Cytidine monophosphate; enzyme: CDP-diacylglycerol--glycerol-3-phosphate 3-phosphatidyltransferase (PGS1)
7. 2-MLCL(12:0/14:1(9Z)/20:0/0:0) => CL(12:0/14:1(9Z)/20:0/22:1(11Z)); enzyme: Taz1p (N1NWI7)